One carbon pool by folate in Thermobacillus composti KWC4
Subsystem of KBase model GCF_000227705.2, a genome-scale metabolic model of Thermobacillus composti KWC4. It holds 6 reactions and 4 genes.
The model file names no subsystems; reactions are grouped by the subsystem or pathway that their identifiers have in BiGG, VMH, KEGG or MetaCyc, so a group may be only a fragment of its pathway.

1. 5-methyltetrahydrofolate:NADP+ oxidoreductase (rxn00910_c0), EC 1.5.1.20
   NADP + 5-Methyltetrahydrofolate <-> NADPH + H+ + 5-10-Methylenetetrahydrofolate  (cytosol)
   Genes: THECO_RS10680

2. 5,10-methylenetetrahydrofolate:NADP+ oxidoreductase (rxn00907_c0), EC 1.5.1.5
   NADP + 5-10-Methylenetetrahydrofolate <-> NADPH + 5-10-Methenyltetrahydrofolate  (cytosol)
   Genes: THECO_RS09600

3. 5,10-Methenyltetrahydrofolate 5-hydrolase(decyclizing) (rxn01211_c0), EC 3.5.4.9
   H2O + 5-10-Methenyltetrahydrofolate <-> H+ + 10-Formyltetrahydrofolate  (cytosol)
   Genes: THECO_RS09600

4. 5-methyltetrahydrofolate:NAD+ oxidoreductase (rxn04954_c0), EC 1.5.1.20
   NAD + 5-Methyltetrahydrofolate <-> NADH + H+ + 5-10-Methylenetetrahydrofolate  (cytosol)
   Genes: THECO_RS10680

5. 5,6,7,8-Tetrahydrofolate:NADP+ oxidoreductase (rxn00686_c0), EC 1.5.1.3
   NADP + Tetrahydrofolate <-> NADPH + H+ + Dihydrofolate  (cytosol)
   Genes: THECO_RS08365 and THECO_RS13955

6. Dihydrofolate:NADP+ oxidoreductase (rxn01602_c0), EC 1.5.1.3
   NADP + Dihydrofolate <-> NADPH + H+ + Folate  (cytosol)
   Genes: THECO_RS08365 and THECO_RS13955

Genes: THECO_RS10680, THECO_RS09600, THECO_RS08365, THECO_RS13955